One subsystem of AGORA2 Escherichia coli KTE225, a genome-scale metabolic model of Escherichia coli KTE225, version 2.01: 28 reactions and 18 genes.

1. oxidoreductase, EC 1.14.13.-
   2-Octaprenyl-3-methyl-6-methoxy-1,4-benzoquinone + NADPH + O2 => H2O + NADP+ + 2-Octaprenyl-3-methyl-5-hydroxy-6-methoxy-1,4-benzoquinone  (cytosol)
   Genes: 1181771.3.2011_16.peg

2. 3-demethylubiquinone-9 3-o-methyltransferase, EC 2.1.1.64
   S-Adenosyl-L-methionine + 2-Octaprenyl-3-methyl-5-hydroxy-6-methoxy-1,4-benzoquinone <=> S-Adenosyl-L-homocysteine + Ubiquinone-8  (cytosol)
   Genes: 1181771.3.1123_11.peg or 1181771.3.1123_11.peg or 1181771.3.3842_11.peg or 1181771.3.3842_11.peg

3. S-adenosylmethione,2-demthylmenaquinone methyltransferase (menaquinone 7)
   S-Adenosyl-L-homocysteine + Menaquinol 7 + NADP+ => 2-Demethylmenaquinone 7 + S-Adenosyl-L-methionine + NADPH  (cytosol)

4. 1,4-dihydroxy-2-naphthoate polyprenyltransferase, EC 2.5.1.74
   2-Demethylmenaquinone 7 + CO2 + NADH + Diphosphate => 1,4-Dihydroxy-2-naphthoate + all-trans-Heptaprenyl diphosphate + NAD+  (cytosol)

5. 1,4-dihydroxy-2-naphthoate octaprenyltransferase
   1,4-Dihydroxy-2-naphthoate + all-trans-Octaprenyl diphosphate => 2-Demethylmenaquinone 8 + CO2 + H+ + Diphosphate  (cytosol)
   Genes: 1181771.3.705.peg

6. S-adenosylmethione:2-demthylmenaquinone methyltransferase (menaquinone 8)
   2-Demethylmenaquinone 8 + S-Adenosyl-L-methionine <=> S-Adenosyl-L-homocysteine + H+ + Menaquinone 8  (cytosol)
   Genes: 1181771.3.607.peg

7. 1,4-dihydroxy-2-naphthoate octaprenyltransferase, EC 2.5.1.74
   1,4-Dihydroxy-2-naphthoate + H+ + all-trans-Octaprenyl diphosphate => 2-Demethylmenaquinol 8 + CO2 + Diphosphate  (cytosol)

8. S-adenosylmethione:2-demthylmenaquinole methyltransferase (menaquinone 8), EC 2.1.1.163
   2-Demethylmenaquinol 8 + S-Adenosyl-L-methionine => S-Adenosyl-L-homocysteine + H+ + Menaquinol 8  (cytosol)

9. 3-Dimethylubiquinonol 3-methyltransferase, EC 2.1.1.64
   2-Octaprenyl-3-methyl-5-hydroxy-6-methoxy-1,4-benzoquinol + S-Adenosyl-L-methionine => S-Adenosyl-L-homocysteine + H+ + Ubiquinol-8  (cytosol)

10. 2-octaprenyl-6-hydroxyphenol methylase, EC 2.1.1.222, 2.1.1.64
   2-Octaprenyl-6-hydroxyphenol + S-Adenosyl-L-methionine => 2-Octaprenyl-6-methoxyphenol + S-Adenosyl-L-homocysteine + H+  (cytosol)
   Genes: 1181771.3.1123_11.peg or 1181771.3.1123_11.peg or 1181771.3.3842_11.peg or 1181771.3.3842_11.peg

11. 2-octaprenyl-6-methoxyphenol hydroxylase, EC 1.14.13.-
   2-Octaprenyl-6-methoxyphenol + O2 => 2-Octaprenyl-6-methoxy-1,4-benzoquinone + H2O  (cytosol)
   Genes: 1181771.3.4525.peg

12. 2-octaprenyl-6-methoxyphenol hydroxylase (anaerobic), EC 1.14.13.-
   2-Octaprenyl-6-methoxyphenol + 2 ATP + 3 H2O + NAD+ => 2-Octaprenyl-6-methoxy-1,4-benzoquinol + 2 ADP + 3 H+ + NADH + 2 phosphate  (cytosol)

13. 2-Octaprenyl-6-methoxy-benzoquinol methylase, EC 2.1.1.201
   2-Octaprenyl-6-methoxy-1,4-benzoquinol + S-Adenosyl-L-methionine => 2-Octaprenyl-3-methyl-6-methoxy- 1,4-benzoquinol + S-Adenosyl-L-homocysteine + H+  (cytosol)

14. 2-Octaprenyl-3-methyl-6-methoxy-1,4-benzoquinol hydroxylase (anaerobic), EC 1.14.13.-
   2-Octaprenyl-3-methyl-6-methoxy- 1,4-benzoquinol + 2 ATP + 3 H2O + NAD+ => 2-Octaprenyl-3-methyl-5-hydroxy-6-methoxy-1,4-benzoquinol + 2 ADP + 3 H+ + NADH + 2 phosphate  (cytosol)

15. Chorismate pyruvate lyase, EC 4.1.3.40
   chorismate => 4-hydroxybenzoate + Pyruvate  (cytosol)
   Genes: 1181771.3.815_1.peg

16. Hydroxybenzoate octaprenyltransferase, EC 2.5.1.39
   4-hydroxybenzoate + all-trans-Octaprenyl diphosphate => 3-Octaprenyl-4-hydroxybenzoate + Diphosphate  (cytosol)
   Genes: 1181771.3.816_4.peg

17. Octaprenyl-hydroxybenzoate decarboxylase, EC 4.1.1.-
   3-Octaprenyl-4-hydroxybenzoate + H+ => 2-Octaprenylphenol + CO2  (cytosol)
   Genes: 1181771.3.615_6.peg

18. R04987, EC 1.14.13.-
   2-Octaprenylphenol + H+ + NADPH + O2 => 2-Octaprenyl-6-hydroxyphenol + H2O + NADP+  (cytosol)
   Genes: 1181771.3.4524.peg

19. 2-Octaprenylphenol hydroxylase (anaerobic)
   2-Octaprenylphenol + 2 ATP + 3 H2O + NAD+ => 2-Octaprenyl-6-hydroxyphenol + 2 ADP + 3 H+ + NADH + 2 phosphate  (cytosol)

20. 2 succinyl 6 hydroxy 2 4 cyclohexadiene 1 carboxylate synthase, EC 4.2.99.20, 2.2.1.9
   2-Oxoglutarate + H+ + Isochorismate <=> 2-Succinyl-6-hydroxy-2,4-cyclohexadiene-1-carboxylate + CO2 + Pyruvate  (cytosol)

21. O-succinylbenzoate-CoA synthase, EC 4.2.1.-
   2-Succinyl-6-hydroxy-2,4-cyclohexadiene-1-carboxylate => H2O + o-Succinylbenzoate  (cytosol)
   Genes: 1181771.3.3876.peg

22. o-succinylbenzoate-CoA ligase, EC 6.2.1.26
   ATP + CoA + o-Succinylbenzoate => AMP + Diphosphate + O-Succinylbenzoyl-CoA  (cytosol)
   Genes: 1181771.3.3875.peg

23. 1,4-dihydroxy-2-naphthoyl-CoA synthase
   H+ + O-Succinylbenzoyl-CoA => 1,4-Dihydroxy-2-naphthoyl-CoA + H2O  (cytosol)
   Genes: A17O_RS05650

24. 1,4-dihydroxy-2-naphthoyl-CoA hydrolase
   1,4-Dihydroxy-2-naphthoyl-CoA + H2O => CoA + 1,4-Dihydroxy-2-naphthoate + H+  (cytosol)
   Genes: 1181771.3.3139.peg

25. naphthoate synthase, EC 4.1.3.36
   O-Succinylbenzoyl-CoA => CoA + 1,4-Dihydroxy-2-naphthoate  (cytosol)
   Genes: 1181771.3.3877.peg

26. isochorismate synthase, EC 5.4.99.6
   chorismate <=> Isochorismate  (cytosol)
   Genes: 1181771.3.3880.peg

27. 2-succinyl-5-enolpyruvyl-6-hydroxy-3-cyclohexene-1-carboxylic-acid synthase, EC 2.2.1.9
   2-Oxoglutarate + H+ + Isochorismate => 2-Succinyl-5-enolpyruvyl-6-hydroxy-3-cyclohexene-1-carboxylate + CO2  (cytosol)
   Genes: 1181771.3.3879.peg

28. 2-succinyl-6-hydroxy-2,4-cyclohexadiene-1-carboxylate synthase, EC 4.2.99.20
   2-Succinyl-5-enolpyruvyl-6-hydroxy-3-cyclohexene-1-carboxylate => 2-Succinyl-6-hydroxy-2,4-cyclohexadiene-1-carboxylate + Pyruvate  (cytosol)
   Genes: 1181771.3.3878.peg

Subsystem: Ubiquinone and other terpenoid-quinone biosynthesis